One subsystem of The Consensus Genome-Scale Metabolic Model of Yeast (SysBioChalmers/yeast-GEM), a genome-scale metabolic model of Saccharomyces cerevisiae S288C: 4 reactions and 1 gene.

reaction | equation | compartment | EC | gene rule | PMID
4PP-IP5 pyrophosphorylation to 4,5-PP2-IP4 | 4-diphospho-1D-myo-inositol pentakisphosphate + ATP + H+ => 4,5-bis(diphospho)-1D-myo-inositol tetrakisphosphate + ADP | cytoplasm | 2.7.4.21 | KCS1 | 17412958
5-diphosphoinositol-1,2,3,4,6-pentakisphosphate synthase | ATP + myo-inositol hexakisphosphate => 5-diphospho-1D-myo-inositol pentakisphosphate + ADP | cytoplasm | 2.7.4.21 | KCS1 | 11956213
6PP-IP5 pyrophosphorylation to 5,6-PP2-IP4 | 6-diphospho-1D-myo-inositol pentakisphosphate + ATP + H+ => 5,6-bis(diphospho)-1D-myo-inositol tetrakisphosphate + ADP | cytoplasm | 2.7.4.21 | KCS1 | 17412958
diphosphoinositol-1,3,4,6-tetrakisphosphate synthase | ATP + 2 H+ + myo-inositol 1,3,4,5,6-pentakisphosphate + 2 phosphate => 5,6-bis(diphospho)-1D-myo-inositol tetrakisphosphate + ADP + 2 H2O | cytoplasm | 2.7.4.21 | KCS1 | 11956213

Subsystem: Phosphatidylinositol signaling system